# Cardiolipin Biosynthesis CL(13:0/14:0/25:0/a-25:0) (SMP0666358)

Organism: Rattus norvegicus
Category: Metabolite Pathway / Metabolic
Propagated by homology from SMP0225670

## Description
Cardiolipin (CL) is an important component of the inner mitochondrial membrane where it constitutes about 20% of the total lipid composition. It is essential for the optimal function of numerous enzymes that are involved in mitochondrial energy metabolism (Wikipedia). Cardiolipin biosynthesis occurs mainly in the mitochondria, but there also exists an alternative synthesis route for CDP-diacylglycerol that takes place in the endoplasmic reticulum. This second route may supplement this pathway. All membrane-localized enzymes are coloured dark green in the image. First, dihydroxyacetone phosphate (or glycerone phosphate) from glycolysis is used by the cytosolic enzyme glycerol-3-phosphate dehydrogenase [NAD(+)] to synthesize sn-glycerol 3-phosphate. Second, the mitochondrial outer membrane enzyme glycerol-3-phosphate acyltransferase esterifies an acyl-group to the sn-1 position of sn-glycerol 3-phosphate to form 1-acyl-sn-glycerol 3-phosphate (lysophosphatidic acid or LPA). Third, the enzyme 1-acyl-sn-glycerol-3-phosphate acyltransferase converts LPA into phosphatidic acid (PA or 1,2-diacyl-sn-glycerol 3-phosphate) by esterifying an acyl-group to the sn-2 position of the glycerol backbone. PA is then transferred to the inner mitochondrial membrane to continue cardiolipin synthesis. Fourth, magnesium-dependent phosphatidate cytidylyltransferase catalyzes the conversion of PA into CDP-diacylglycerol. Fifth, CDP-diacylglycerol--glycerol-3-phosphate 3-phosphatidyltransferase synthesizes phosphatidylglycerophosphate (PGP). Sixth, phosphatidylglycerophosphatase and protein-tyrosine phosphatase dephosphorylates PGP to form phosphatidylglycerol (PG). Last, cardiolipin synthase catalyzes the synthesis of cardiolipin by transferring a phosphatidyl group from a second CDP-diacylglycerol to PG. It requires a divalent metal cation cofactor.

## References
PMID 15057822, PMID 22673903, PMID 15489334, PMID 15632090